One subsystem of Gut microbiome atlas model msp_1412, a genome-scale metabolic model of Prevotella disiens (metagenomic species pangenome msp_1412): 5 reactions.
The model file names no subsystems; reactions are grouped by the subsystem or pathway that their identifiers have in BiGG, VMH, KEGG or MetaCyc, so a group may be only a fragment of its pathway.

reaction | equation | compartment | EC | gene rule | PMID
rxn07849 | H2O + Formylmethanofuran <-> Formate + Methanofuran | cytosol | 1.2.99.5 | - | -
Formate:NADP+ oxidoreductase | NADP + Formate -> NADPH + CO2 | cytosol | 1.2.1.43 | - | -
ATP:D-fructose-6-phosphate 1-phosphotransferase | ATP + D-fructose-6-phosphate -> ADP + D-fructose-1,6-bisphosphate | cytosol | 2.7.1.11 | - | -
D-Fructose-1,6-bisphosphate 1-phosphohydrolase | H2O + D-fructose-1,6-bisphosphate -> Phosphate + H+ + D-fructose-6-phosphate | cytosol | 3.1.3.11 | - | -
D-Fructose-1,6-bisphosphate D-glyceraldehyde-3-phosphate-lyase | D-fructose-1,6-bisphosphate <-> Glycerone-phosphate + Glyceraldehyde3-phosphate | cytosol | 4.1.2.13 | - | -

Subsystem: Methane metabolism